One subsystem of AGORA2 Lactobacillus casei W56, a genome-scale metabolic model of Lactobacillus casei W56, version 2.01: 13 reactions and 18 genes.
Reactions are grouped by the subsystem they have in other AGORA2 strains.

1. 6-phospho-beta-galactosidase, EC 3.2.1.85
   H2O + Lactose 6-phosphate <=> 6-Phospho-D-galactose + D-glucose  (cytoplasm)

2. 6-phospho-beta-galactosidase, EC 3.2.1.85
   H2O + Lactose 6-phosphate <=> 6-Phospho-D-galactose + beta D-glucose  (cytoplasm)
   Genes: BN194_RS03595 or WP_003589794.1
   MetaNetX MNXR59466

3. galactose-6-phosphate isomerase, EC 5.3.1.26
   6-Phospho-D-galactose <=> D-Tagatose 6-phosphate  (cytoplasm)
   Genes: BN194_RS03680 or BN194_RS03675
   MetaNetX MNXR55526

4. 3-Ketolactose galactohydrolase
   3-Ketolactose + H2O <=> 3-Keto-beta-D-galactose + beta D-glucose  (cytoplasm)
   Genes: BN194_RS01450 or WP_012490885.1

5. 2-dehydro-3-deoxy-6-phosphogalactonate aldolase, EC 4.1.2.21
   2-Dehydro-3-deoxy-D-galactonate 6-phosphate <=> Glyceraldehyde 3-phosphate + Pyruvate  (cytoplasm)
   Genes: WP_012491008.1 or WP_003563625.1
   MetaNetX MNXR55208

6. Tagatose-bisphosphate aldolase, EC 4.1.2.40
   D-Tagatose 1,6-biphosphate <=> Dihydroxyacetone phosphate + Glyceraldehyde 3-phosphate  (cytoplasm)
   Genes: BN194_RS02015 or BN194_RS03670 or BN194_RS13540
   MetaNetX MNXR51075

7. D-Tagatose 1-Phosphate D-Glyceraldehyde-3-Phosphate-Lyase
   D-Tagatose 1-phosphate <=> Dihydroxyacetone phosphate + D-Glyceraldehyde  (cytoplasm)
   MetaNetX MNXR99463

8. Ketohexokinase (D-Tagatose)
   ATP + D-tagatose => ADP + H+ + D-Tagatose 1-phosphate  (cytoplasm)
   MetaNetX MNXR100938

9. b-galactosidase, EC 3.2.1.23
   H2O + Lactose => D-Galactose + D-glucose  (cytoplasm)
   Genes: WP_012490885.1 or BN194_RS01450 or WP_012490885.1 or BN194_RS01450
   MetaNetX MNXR93705

10. Galactokinase, EC 2.7.1.6
   ATP + D-Galactose => ADP + D-galactopyranose 1-phosphate + H+  (cytoplasm)
   Genes: BN194_RS03605 or WP_003573939.1
   MetaNetX MNXR32659

11. UDPglucose-Hexose-1-Phosphate Uridylyltransferase, EC 2.7.7.12
   D-galactopyranose 1-phosphate + UDPglucose <=> D-Glucose 1-phosphate + UDP-D-galactose(2-)  (cytoplasm)
   KEGG R00955; MetaNetX MNXR105090

12. UTP-Glucose-1-Phosphate Uridylyltransferase, EC 2.7.7.9
   D-Glucose 1-phosphate + H+ + UTP <=> Diphosphate + UDPglucose  (cytoplasm)
   Genes: BN194_RS06185 or WP_003564538.1
   MetaNetX MNXR69105

13. UDPglucose 4-Epimerase, EC 5.1.3.2
   UDPglucose <=> UDP-D-galactose(2-)  (cytoplasm)
   Genes: BN194_RS03610 or BN194_RS10705 or WP_003563715.1
   KEGG R00291; MetaNetX MNXR105057

Subsystem: Galactose metabolism